Murein Biosynthesis in Achromobacter xylosoxidans
Subsystem of Achromobacter xylosoxidans GCA_033096405.1 (cristalzucsd/Achromobacter_xylosoxidans), a genome-scale metabolic model of Achromobacter xylosoxidans. It holds 14 reactions and 11 genes.
The model file names no subsystems; reactions are grouped by the subsystem or pathway that their identifiers have in BiGG, VMH, KEGG or MetaCyc, so a group may be only a fragment of its pathway.

- 2 Undecaprenyl-diphospho-N-acetylmuramoyl-(N-acetylglucosamine)-L-ala-D-glu-meso-2,6-diaminopimeloyl-D-ala-D-ala [cytoplasm] → 2 H+ [cytoplasm] + Two linked disacharide pentapeptide murein units (uncrosslinked, middle of chain) [periplasm] + 2 Undecaprenyl diphosphate [cytoplasm]. Murein polymerizing transglycosylase, encoded by (G_BEG77869__46__1 and G_BEG77607__46__1) or (G_BEG79321__46__1 and G_BEG77869__46__1) or (G_BEG74537__46__1 and G_BEG77869__46__1) or (G_BEG76812__46__1 and G_BEG77869__46__1). MetaNetX MNXR143249.
- Two linked disacharide pentapeptide murein units (uncrosslinked, middle of chain) [periplasm] + Undecaprenyl-diphospho-N-acetylmuramoyl-(N-acetylglucosamine)-L-ala-D-glu-meso-2,6-diaminopimeloyl-D-ala-D-ala [cytoplasm] → H+ [cytoplasm] + Undecaprenyl diphosphate [cytoplasm] + Three linked disacharide pentapeptide murein units (uncrosslinked, middle of chain) [periplasm]. Murein polymerizing transglycosylase 2 (three linked units), encoded by (G_BEG77869__46__1 and G_BEG77607__46__1) or (G_BEG79321__46__1 and G_BEG77869__46__1) or (G_BEG74537__46__1 and G_BEG77869__46__1) or (G_BEG76812__46__1 and G_BEG77869__46__1). MetaNetX MNXR143250.
- Three linked disacharide pentapeptide murein units (uncrosslinked, middle of chain) → Three disacharide linked murein units (pentapeptide crosslinked tetrapeptide (A2pm->D-ala) tetrapeptide corsslinked tetrapeptide (A2pm->D-ala)) (middle of chain) + 2 D-Alanine in the periplasm. Murein crosslinking transpeptidase 1A:(A2pm->D-ala) (periplasm), encoded by (G_BEG76639__46__1 and G_BEG77865__46__1 and G_BEG79321__46__1) or (G_BEG76639__46__1 and G_BEG77865__46__1 and G_BEG76812__46__1). MetaNetX MNXR143205.
- H2O + Three disacharide linked murein units (pentapeptide crosslinked tetrapeptide (A2pm->D-ala) tetrapeptide corsslinked tetrapeptide (A2pm->D-ala)) (middle of chain) → D-Alanine + Three disacharide linked murein units (tetrapeptide crosslinked tetrapeptide (A2pm->D-ala) & tetrapeptide corsslinked tetrapeptide (A2pm->D-ala)) (middle of chain) in the periplasm. Murein D,D-carboxypeptidase (murein5px4px4p) (periplasm) (EC 3.4.16.4), encoded by G_BEG75403__46__1 or G_BEG75648__46__1 or G_BEG75648__46__1 or G_BEG76639__46__1. MetaNetX MNXR143207.
- Two linked disacharide pentapeptide murein units (uncrosslinked, middle of chain) + H2O → Two linked disacharide pentapeptide and tetrapeptide murein units (uncrosslinked, middle of chain) + D-Alanine in the periplasm. Murein D,D-carboxypeptidase (murein5p5p) (periplasm) (EC 3.4.16.4), encoded by G_BEG75403__46__1 or G_BEG75648__46__1 or G_BEG75648__46__1 or G_BEG76639__46__1. MetaNetX MNXR101431.
- H2O + Two linked disacharide pentapeptide and tetrapeptide murein units (uncrosslinked, middle of chain) → Two linked disacharide tetrapeptide murein units (uncrosslinked, middle of chain) + D-Alanine in the periplasm. Murein D,D-carboxypeptidase (murein5p4p) (periplasm) (EC 3.4.16.4), encoded by G_BEG75403__46__1 or G_BEG75648__46__1 or G_BEG75648__46__1 or G_BEG76639__46__1. MetaNetX MNXR143208.
- H2O + Two linked disacharide tetrapeptide murein units (uncrosslinked, middle of chain) → D-Alanine + Two linked disacharide tetrapeptide and tripeptide murein units (uncrosslinked, middle of chain) in the periplasm. Murein L,D-carboxypeptidase (murein4p4p) (periplasm) (EC 3.4.17.13), encoded by G_BEG73647__46__1 or G_BEG73384__46__1. MetaNetX MNXR143238.
- H2O + Two linked disacharide tetrapeptide and tripeptide murein units (uncrosslinked, middle of chain) → Two linked disacharide tripeptide murein units (uncrosslinked, middle of chain) + D-Alanine in the periplasm. Murein L,D-carboxypeptidase (murein4p3p) (periplasm) (EC 3.4.17.13), encoded by G_BEG73647__46__1 or G_BEG73384__46__1. MetaNetX MNXR143240.
- Two linked disacharide pentapeptide murein units (uncrosslinked, middle of chain) + H2O → D-Alanyl-D-alanine + Two linked disacharide pentapeptide and tripeptide murein units (uncrosslinked, middle of chain) in the periplasm. Murein L,D-carboxypeptidase (murein5p5p) (periplasm) (EC 3.4.17.13), encoded by G_BEG73647__46__1 or G_BEG73384__46__1. MetaNetX MNXR143239.
- H2O + Two linked disacharide pentapeptide and tripeptide murein units (uncrosslinked, middle of chain) → D-Alanine + Two linked disacharide tetrapeptide and tripeptide murein units (uncrosslinked, middle of chain) in the periplasm. Murein D,D-carboxypeptidase (murein5p3p) (periplasm) (EC 3.4.16.4), encoded by G_BEG75403__46__1 or G_BEG75648__46__1 or G_BEG75648__46__1 or G_BEG76639__46__1. MetaNetX MNXR143209.
- Two linked disacharide pentapeptide murein units (uncrosslinked, middle of chain) → Two disacharide linked murein units, pentapeptide crosslinked tetrapeptide (A2pm->D-ala) (middle of chain) + D-Alanine in the periplasm. Murein crosslinking transpeptidase 1A:(A2pm->D-ala) (periplasm), encoded by (G_BEG76639__46__1 and G_BEG77865__46__1 and G_BEG79321__46__1) or (G_BEG76639__46__1 and G_BEG77865__46__1 and G_BEG76812__46__1). MetaNetX MNXR101426.
- H2O + Two disacharide linked murein units, pentapeptide crosslinked tetrapeptide (A2pm->D-ala) (middle of chain) → Two disacharide linked murein units, tetrapeptide corsslinked tetrapeptide (A2pm->D-ala) (middle of chain) + D-Alanine in the periplasm. Murein D,D-carboxypeptidase (murein5px4p) (periplasm) (EC 3.4.16.4), encoded by G_BEG75403__46__1 or G_BEG75648__46__1 or G_BEG75403__46__1 or G_BEG75403__46__1. MetaNetX MNXR143206.
- H2O + Two disacharide linked murein units, pentapeptide crosslinked tetrapeptide (A2pm->D-ala) (middle of chain) → Two disacharide linked murein units, tripeptide crosslinked tetrapeptide (A2pm->D-ala) (middle of chain) + D-Alanyl-D-alanine in the periplasm. Murein L,D-carboxypeptidase (murein5px4p) (periplasm) (EC 3.4.17.13), encoded by G_BEG73647__46__1 or G_BEG73384__46__1. MetaNetX MNXR143237.
- H2O + Two disacharide linked murein units, pentapeptide corsslinked tripeptide (A2pm->A2pm) (middle of chain) → D-Alanyl-D-alanine + Two disacharide linked murein units, tripeptide crosslinked tripeptide (A2pm->A2pm) (middle of chain) in the periplasm. Murein L,D-carboxypeptidase (murein5px3p) (periplasm) (EC 3.4.17.13), encoded by G_BEG73647__46__1 or G_BEG73384__46__1. MetaNetX MNXR143241.